A KEGG organism pathway
Organism: Candidatus Riesia pediculicola (Prokaryotes > Bacteria > Enterobacteria > Riesia)
Projected from a reference pathway through KEGG orthologs, so not all of it need apply to this organism.
Only part of this genome's gene assignments is listed here. (part 1 of 3)

[Reaction sequence 1]
Step 1: Acetyl-[acyl-carrier protein] + Malonyl-[acyl-carrier protein] <=> Acetoacetyl-[acp]. Acetyl-[acyl-carrier protein] + Malonyl-[acyl-carrier protein] <=> Acetoacetyl-[acp] + CO2 + Acyl-carrier protein (R04355, EC 2.3.1.41). Catalysed by 3-oxoacyl-[acyl-carrier-protein] synthase I: RIEPE_0502.
Step 2: Acetoacetyl-[acp] <=> (3R)-3-Hydroxybutanoyl-[acyl-carrier protein]. (3R)-3-Hydroxybutanoyl-[acyl-carrier protein] + NADP+ <=> Acetoacetyl-[acp] + NADPH + H+ (R04533, EC 1.1.1.100). Catalysed by 3-oxoacyl-[acyl-carrier protein] reductase: RIEPE_0396.
Step 3: (3R)-3-Hydroxybutanoyl-[acyl-carrier protein] <=> But-2-enoyl-[acyl-carrier protein]. (3R)-3-Hydroxybutanoyl-[acyl-carrier protein] <=> But-2-enoyl-[acyl-carrier protein] + H2O (R04428, EC 4.2.1.59). Catalysed by 3-hydroxyacyl-[acyl-carrier protein] dehydratase / trans-2-decenoyl-[acyl-carrier protein] isomerase: fabA (RIEPE_0470); 3-hydroxyacyl-[acyl-carrier-protein] dehydratase: fabZ (RIEPE_0351).
Step 4: But-2-enoyl-[acyl-carrier protein] <=> Butyryl-[acp]. Butyryl-[acp] + NAD+ <=> But-2-enoyl-[acyl-carrier protein] + NADH + H+ (R04429, EC 1.3.1.9). Catalysed by enoyl-[acyl-carrier protein] reductase I: RIEPE_0128. Alternatively: Butyryl-[acp] + NADP+ <=> But-2-enoyl-[acyl-carrier protein] + NADPH + H+ (R04430, EC 1.3.1.10). Catalysed by enoyl-[acyl-carrier protein] reductase I: RIEPE_0128.
Step 5: Butyryl-[acp] + Malonyl-[acyl-carrier protein] <=> 3-Oxohexanoyl-[acp]. Butyryl-[acp] + Malonyl-[acyl-carrier protein] <=> 3-Oxohexanoyl-[acp] + CO2 + Acyl-carrier protein (R04952, EC 2.3.1.41). Catalysed by 3-oxoacyl-[acyl-carrier-protein] synthase I: RIEPE_0502.
Step 6: 3-Oxohexanoyl-[acp] <=> (3R)-3-Hydroxyhexanoyl-[acyl-carrier protein]. (3R)-3-Hydroxyhexanoyl-[acyl-carrier protein] + NADP+ <=> 3-Oxohexanoyl-[acp] + NADPH + H+ (R04953, EC 1.1.1.100). Catalysed by 3-oxoacyl-[acyl-carrier protein] reductase: RIEPE_0396.
Step 7: (3R)-3-Hydroxyhexanoyl-[acyl-carrier protein] <=> trans-Hex-2-enoyl-[acp]. (3R)-3-Hydroxyhexanoyl-[acyl-carrier protein] <=> trans-Hex-2-enoyl-[acp] + H2O (R04954, EC 4.2.1.59). Catalysed by 3-hydroxyacyl-[acyl-carrier protein] dehydratase / trans-2-decenoyl-[acyl-carrier protein] isomerase: fabA; 3-hydroxyacyl-[acyl-carrier-protein] dehydratase: fabZ.
Step 8: trans-Hex-2-enoyl-[acp] <=> Hexanoyl-[acp]. Hexanoyl-[acp] + NAD+ <=> trans-Hex-2-enoyl-[acp] + NADH + H+ (R04955, EC 1.3.1.9). Catalysed by enoyl-[acyl-carrier protein] reductase I: RIEPE_0128. Alternatively: Hexanoyl-[acp] + NADP+ <=> trans-Hex-2-enoyl-[acp] + NADPH + H+ (R04956, EC 1.3.1.10). Catalysed by enoyl-[acyl-carrier protein] reductase I: RIEPE_0128.
Step 9: Hexanoyl-[acp] + Malonyl-[acyl-carrier protein] <=> 3-Oxooctanoyl-[acp]. Hexanoyl-[acp] + Malonyl-[acyl-carrier protein] <=> 3-Oxooctanoyl-[acp] + CO2 + Acyl-carrier protein (R04957, EC 2.3.1.41). Catalysed by 3-oxoacyl-[acyl-carrier-protein] synthase I: RIEPE_0502.
Step 10: 3-Oxooctanoyl-[acp] <=> (3R)-3-Hydroxyoctanoyl-[acyl-carrier protein]. (3R)-3-Hydroxyoctanoyl-[acyl-carrier protein] + NADP+ <=> 3-Oxooctanoyl-[acp] + NADPH + H+ (R04536, EC 1.1.1.100). Catalysed by 3-oxoacyl-[acyl-carrier protein] reductase: RIEPE_0396.
Step 11: (3R)-3-Hydroxyoctanoyl-[acyl-carrier protein] <=> trans-Oct-2-enoyl-[acp]. (3R)-3-Hydroxyoctanoyl-[acyl-carrier protein] <=> trans-Oct-2-enoyl-[acp] + H2O (R04537, EC 4.2.1.59). Catalysed by 3-hydroxyacyl-[acyl-carrier protein] dehydratase / trans-2-decenoyl-[acyl-carrier protein] isomerase: fabA; 3-hydroxyacyl-[acyl-carrier-protein] dehydratase: fabZ.
Step 12: trans-Oct-2-enoyl-[acp] <=> Octanoyl-[acp]. Octanoyl-[acp] + NAD+ <=> trans-Oct-2-enoyl-[acp] + NADH + H+ (R04958, EC 1.3.1.9). Catalysed by enoyl-[acyl-carrier protein] reductase I: RIEPE_0128. Alternatively: Octanoyl-[acp] + NADP+ <=> trans-Oct-2-enoyl-[acp] + NADPH + H+ (R04959, EC 1.3.1.10). Catalysed by enoyl-[acyl-carrier protein] reductase I: RIEPE_0128.
Step 13: Octanoyl-[acp] + Malonyl-[acyl-carrier protein] <=> 3-Oxodecanoyl-[acp]. Octanoyl-[acp] + Malonyl-[acyl-carrier protein] <=> 3-Oxodecanoyl-[acp] + CO2 + Acyl-carrier protein (R04960, EC 2.3.1.41). Catalysed by 3-oxoacyl-[acyl-carrier-protein] synthase I: RIEPE_0502.
Step 14: 3-Oxodecanoyl-[acp] <=> (3R)-3-Hydroxydecanoyl-[acyl-carrier protein]. (3R)-3-Hydroxydecanoyl-[acyl-carrier protein] + NADP+ <=> 3-Oxodecanoyl-[acp] + NADPH (R04534, EC 1.1.1.100). Catalysed by 3-oxoacyl-[acyl-carrier protein] reductase: RIEPE_0396.
Step 15: (3R)-3-Hydroxydecanoyl-[acyl-carrier protein] <=> trans-Dec-2-enoyl-[acp]. (3R)-3-Hydroxydecanoyl-[acyl-carrier protein] <=> trans-Dec-2-enoyl-[acp] + H2O (R04535, EC 4.2.1.59). Catalysed by 3-hydroxyacyl-[acyl-carrier protein] dehydratase / trans-2-decenoyl-[acyl-carrier protein] isomerase: fabA; 3-hydroxyacyl-[acyl-carrier-protein] dehydratase: fabZ.
Step 16: trans-Dec-2-enoyl-[acp] <=> Decanoyl-[acp]. Decanoyl-[acp] + NAD+ <=> trans-Dec-2-enoyl-[acp] + NADH + H+ (R04961, EC 1.3.1.9). Catalysed by enoyl-[acyl-carrier protein] reductase I: RIEPE_0128. Alternatively: Decanoyl-[acp] + NADP+ <=> trans-Dec-2-enoyl-[acp] + NADPH + H+ (R04962, EC 1.3.1.10). Catalysed by enoyl-[acyl-carrier protein] reductase I: RIEPE_0128.
Step 17: Decanoyl-[acp] + Malonyl-[acyl-carrier protein] <=> 3-Oxododecanoyl-[acp]. Decanoyl-[acp] + Malonyl-[acyl-carrier protein] <=> 3-Oxododecanoyl-[acp] + CO2 + Acyl-carrier protein (R04963, EC 2.3.1.41). Catalysed by 3-oxoacyl-[acyl-carrier-protein] synthase I: RIEPE_0502.
Step 18: 3-Oxododecanoyl-[acp] <=> (3R)-3-Hydroxydodecanoyl-[acyl-carrier protein]. (3R)-3-Hydroxydodecanoyl-[acyl-carrier protein] + NADP+ <=> 3-Oxododecanoyl-[acp] + NADPH + H+ (R04964, EC 1.1.1.100). Catalysed by 3-oxoacyl-[acyl-carrier protein] reductase: RIEPE_0396.
Step 19: (3R)-3-Hydroxydodecanoyl-[acyl-carrier protein] <=> trans-Dodec-2-enoyl-[acp]. (3R)-3-Hydroxydodecanoyl-[acyl-carrier protein] <=> trans-Dodec-2-enoyl-[acp] + H2O (R04965, EC 4.2.1.59). Catalysed by 3-hydroxyacyl-[acyl-carrier protein] dehydratase / trans-2-decenoyl-[acyl-carrier protein] isomerase: fabA; 3-hydroxyacyl-[acyl-carrier-protein] dehydratase: fabZ.
Step 20: trans-Dodec-2-enoyl-[acp] <=> Dodecanoyl-[acyl-carrier protein]. Dodecanoyl-[acyl-carrier protein] + NAD+ <=> trans-Dodec-2-enoyl-[acp] + NADH + H+ (R04724, EC 1.3.1.9). Catalysed by enoyl-[acyl-carrier protein] reductase I: RIEPE_0128. Alternatively: Dodecanoyl-[acyl-carrier protein] + NADP+ <=> trans-Dodec-2-enoyl-[acp] + NADPH + H+ (R04725, EC 1.3.1.10). Catalysed by enoyl-[acyl-carrier protein] reductase I: RIEPE_0128.
Step 21: Dodecanoyl-[acyl-carrier protein] + Malonyl-[acyl-carrier protein] <=> 3-Oxotetradecanoyl-[acp]. Dodecanoyl-[acyl-carrier protein] + Malonyl-[acyl-carrier protein] <=> 3-Oxotetradecanoyl-[acp] + CO2 + Acyl-carrier protein (R04726, EC 2.3.1.41). Catalysed by 3-oxoacyl-[acyl-carrier-protein] synthase I: RIEPE_0502.
Step 22: 3-Oxotetradecanoyl-[acp] <=> (3R)-3-Hydroxytetradecanoyl-[acyl-carrier protein]. (3R)-3-Hydroxytetradecanoyl-[acyl-carrier protein] + NADP+ <=> 3-Oxotetradecanoyl-[acp] + NADPH + H+ (R04566, EC 1.1.1.100). Catalysed by 3-oxoacyl-[acyl-carrier protein] reductase: RIEPE_0396.
Step 23: (3R)-3-Hydroxytetradecanoyl-[acyl-carrier protein] <=> trans-Tetradec-2-enoyl-[acp]. (3R)-3-Hydroxytetradecanoyl-[acyl-carrier protein] <=> trans-Tetradec-2-enoyl-[acp] + H2O (R04568, EC 4.2.1.59). Catalysed by 3-hydroxyacyl-[acyl-carrier protein] dehydratase / trans-2-decenoyl-[acyl-carrier protein] isomerase: fabA; 3-hydroxyacyl-[acyl-carrier-protein] dehydratase: fabZ.
Step 24: trans-Tetradec-2-enoyl-[acp] <=> Tetradecanoyl-[acp]. Tetradecanoyl-[acp] + NAD+ <=> trans-Tetradec-2-enoyl-[acp] + NADH + H+ (R04966, EC 1.3.1.9). Catalysed by enoyl-[acyl-carrier protein] reductase I: RIEPE_0128. Alternatively: Tetradecanoyl-[acp] + NADP+ <=> trans-Tetradec-2-enoyl-[acp] + NADPH + H+ (R04967, EC 1.3.1.10). Catalysed by enoyl-[acyl-carrier protein] reductase I: RIEPE_0128.
Step 25: Tetradecanoyl-[acp] + Malonyl-[acyl-carrier protein] <=> 3-Oxohexadecanoyl-[acp]. Tetradecanoyl-[acp] + Malonyl-[acyl-carrier protein] <=> 3-Oxohexadecanoyl-[acp] + CO2 + Acyl-carrier protein (R04968, EC 2.3.1.41). Catalysed by 3-oxoacyl-[acyl-carrier-protein] synthase I: RIEPE_0502.
Step 26: 3-Oxohexadecanoyl-[acp] <=> (3R)-3-Hydroxypalmitoyl-[acyl-carrier protein]. (3R)-3-Hydroxypalmitoyl-[acyl-carrier protein] + NADP+ <=> 3-Oxohexadecanoyl-[acp] + NADPH + H+ (R04543, EC 1.1.1.100). Catalysed by 3-oxoacyl-[acyl-carrier protein] reductase: RIEPE_0396.
Step 27: (3R)-3-Hydroxypalmitoyl-[acyl-carrier protein] <=> trans-Hexadec-2-enoyl-[acp]. (3R)-3-Hydroxypalmitoyl-[acyl-carrier protein] <=> trans-Hexadec-2-enoyl-[acp] + H2O (R04544, EC 4.2.1.59). Catalysed by 3-hydroxyacyl-[acyl-carrier protein] dehydratase / trans-2-decenoyl-[acyl-carrier protein] isomerase: fabA; 3-hydroxyacyl-[acyl-carrier-protein] dehydratase: fabZ.
Step 28: trans-Hexadec-2-enoyl-[acp] <=> Hexadecanoyl-[acp]. Hexadecanoyl-[acp] + NAD+ <=> trans-Hexadec-2-enoyl-[acp] + NADH + H+ (R04969, EC 1.3.1.9). Catalysed by enoyl-[acyl-carrier protein] reductase I: RIEPE_0128. Alternatively: Hexadecanoyl-[acp] + NADP+ <=> trans-Hexadec-2-enoyl-[acp] + NADPH + H+ (R04970, EC 1.3.1.10). Catalysed by enoyl-[acyl-carrier protein] reductase I: RIEPE_0128.

[Reaction sequence 2]
Step 1: Malonyl-[acyl-carrier protein] <=> Malonyl-[acp] methyl ester. S-Adenosyl-L-methionine + Malonyl-[acyl-carrier protein] <=> S-Adenosyl-L-homocysteine + Malonyl-[acp] methyl ester (R09543, EC 2.1.1.197). Catalysed by malonyl-CoA O-methyltransferase: bioC (RIEPE_0565).
Step 2: Malonyl-[acp] methyl ester <=> 3-Ketoglutaryl-[acp] methyl ester. Malonyl-[acp] methyl ester + Malonyl-[acyl-carrier protein] <=> 3-Ketoglutaryl-[acp] methyl ester + CO2 + Acyl-carrier protein (R10115, EC 2.3.1.41). Catalysed by 3-oxoacyl-[acyl-carrier-protein] synthase I: RIEPE_0502.
Step 3: 3-Ketoglutaryl-[acp] methyl ester <=> 3-Hydroxyglutaryl-[acp] methyl ester. 3-Ketoglutaryl-[acp] methyl ester + NADPH + H+ <=> 3-Hydroxyglutaryl-[acp] methyl ester + NADP+ (R10116, EC 1.1.1.100). Catalysed by 3-oxoacyl-[acyl-carrier protein] reductase: RIEPE_0396.
Step 4: 3-Hydroxyglutaryl-[acp] methyl ester <=> Enoylglutaryl-[acp] methyl ester. 3-Hydroxyglutaryl-[acp] methyl ester <=> Enoylglutaryl-[acp] methyl ester + H2O (R10117, EC 4.2.1.59). Catalysed by 3-hydroxyacyl-[acyl-carrier-protein] dehydratase: fabZ.
Step 5: Enoylglutaryl-[acp] methyl ester <=> Glutaryl-[acp] methyl ester. Enoylglutaryl-[acp] methyl ester + NADPH + H+ <=> Glutaryl-[acp] methyl ester + NADP+ (R10118, EC 1.3.1.10). Catalysed by enoyl-[acyl-carrier protein] reductase I: RIEPE_0128.
Step 6: Glutaryl-[acp] methyl ester <=> 3-Ketopimeloyl-[acp] methyl ester. Glutaryl-[acp] methyl ester + Malonyl-[acyl-carrier protein] <=> 3-Ketopimeloyl-[acp] methyl ester + CO2 + Acyl-carrier protein (R10119, EC 2.3.1.41). Catalysed by 3-oxoacyl-[acyl-carrier-protein] synthase I: RIEPE_0502.
Step 7: 3-Ketopimeloyl-[acp] methyl ester <=> 3-Hydroxypimeloyl-[acp] methyl ester. 3-Ketopimeloyl-[acp] methyl ester + NADPH + H+ <=> 3-Hydroxypimeloyl-[acp] methyl ester + NADP+ (R10120, EC 1.1.1.100). Catalysed by 3-oxoacyl-[acyl-carrier protein] reductase: RIEPE_0396.
Step 8: 3-Hydroxypimeloyl-[acp] methyl ester <=> Enoylpimeloyl-[acp] methyl ester. 3-Hydroxypimeloyl-[acp] methyl ester <=> Enoylpimeloyl-[acp] methyl ester + H2O (R10121, EC 4.2.1.59). Catalysed by 3-hydroxyacyl-[acyl-carrier-protein] dehydratase: fabZ.
Step 9: Enoylpimeloyl-[acp] methyl ester <=> Pimeloyl-[acyl-carrier protein] methyl ester. Enoylpimeloyl-[acp] methyl ester + NADPH + H+ <=> Pimeloyl-[acyl-carrier protein] methyl ester + NADP+ (R10122, EC 1.3.1.10). Catalysed by enoyl-[acyl-carrier protein] reductase I: RIEPE_0128.
Step 10: Pimeloyl-[acyl-carrier protein] methyl ester <=> Pimeloyl-[acyl-carrier protein]. Pimeloyl-[acyl-carrier protein] methyl ester + H2O <=> Pimeloyl-[acyl-carrier protein] + Methanol (R09725, EC 3.1.1.85). Catalysed by pimeloyl-[acyl-carrier protein] methyl ester esterase: bioH (RIEPE_0035).

[Reaction sequence 3]
Step 1: Phosphoenolpyruvate + D-Erythrose 4-phosphate <=> 2-Dehydro-3-deoxy-D-arabino-heptonate 7-phosphate. Phosphoenolpyruvate + D-Erythrose 4-phosphate + H2O <=> 2-Dehydro-3-deoxy-D-arabino-heptonate 7-phosphate + Orthophosphate (R01826, EC 2.5.1.54). Catalysed by 3-deoxy-7-phosphoheptulonate synthase: RIEPE_0142.
Step 2: 2-Dehydro-3-deoxy-D-arabino-heptonate 7-phosphate <=> 3-Dehydroquinate. 2-Dehydro-3-deoxy-D-arabino-heptonate 7-phosphate <=> 3-Dehydroquinate + Orthophosphate (R03083, EC 4.2.3.4). Catalysed by 3-dehydroquinate synthase: RIEPE_0534.
Step 3: 3-Dehydroquinate <=> 3-Dehydroshikimate. 3-Dehydroquinate <=> 3-Dehydroshikimate + H2O (R03084, EC 4.2.1.10). Catalysed by 3-dehydroquinate dehydratase II: aroQ1 (RIEPE_0006), aroQ2 (RIEPE_0015).
Step 4: 3-Dehydroshikimate <=> Shikimate. Shikimate + NADP+ <=> 3-Dehydroshikimate + NADPH + H+ (R02413, EC 1.1.1.25). Catalysed by shikimate dehydrogenase: aroE (RIEPE_0420).
Step 5: Shikimate <=> Shikimate 3-phosphate. ATP + Shikimate <=> ADP + Shikimate 3-phosphate (R02412, EC 2.7.1.71). Catalysed by shikimate kinase: aroK (RIEPE_0533).
Step 6: Shikimate 3-phosphate <=> 5-O-(1-Carboxyvinyl)-3-phosphoshikimate. Phosphoenolpyruvate + Shikimate 3-phosphate <=> Orthophosphate + 5-O-(1-Carboxyvinyl)-3-phosphoshikimate (R03460, EC 2.5.1.19). Catalysed by 3-phosphoshikimate 1-carboxyvinyltransferase: aroA (RIEPE_0193).
Step 7: 5-O-(1-Carboxyvinyl)-3-phosphoshikimate <=> Chorismate. 5-O-(1-Carboxyvinyl)-3-phosphoshikimate <=> Chorismate + Orthophosphate (R01714, EC 4.2.3.5). Catalysed by chorismate synthase: aroC (RIEPE_0501).

[Reaction sequence 4]
Step 1: D-Fructose 6-phosphate <=> D-Glucosamine 6-phosphate. L-Glutamine + D-Fructose 6-phosphate <=> L-Glutamate + D-Glucosamine 6-phosphate (R00768, EC 2.6.1.16). Catalysed by glutamine---fructose-6-phosphate transaminase (isomerizing): glmS (RIEPE_0105).
Step 2: D-Glucosamine 6-phosphate <=> alpha-D-Glucosamine 1-phosphate. alpha-D-Glucosamine 1-phosphate <=> D-Glucosamine 6-phosphate (R02060, EC 5.4.2.10). Catalysed by phosphoglucosamine mutase: RIEPE_0274.
Step 3: alpha-D-Glucosamine 1-phosphate <=> N-Acetyl-alpha-D-glucosamine 1-phosphate. Acetyl-CoA + alpha-D-Glucosamine 1-phosphate <=> CoA + N-Acetyl-alpha-D-glucosamine 1-phosphate (R05332, EC 2.3.1.157). Catalysed by bifunctional UDP-N-acetylglucosamine pyrophosphorylase / glucosamine-1-phosphate N-acetyltransferase: RIEPE_0107.
Step 4: N-Acetyl-alpha-D-glucosamine 1-phosphate <=> UDP-N-acetyl-alpha-D-glucosamine. UTP + N-Acetyl-alpha-D-glucosamine 1-phosphate <=> Diphosphate + UDP-N-acetyl-alpha-D-glucosamine (R00416, EC 2.7.7.23). Catalysed by bifunctional UDP-N-acetylglucosamine pyrophosphorylase / glucosamine-1-phosphate N-acetyltransferase: RIEPE_0107.
Step 5: UDP-N-acetyl-alpha-D-glucosamine <=> UDP-N-acetyl-3-(1-carboxyvinyl)-D-glucosamine. Phosphoenolpyruvate + UDP-N-acetyl-alpha-D-glucosamine <=> UDP-N-acetyl-3-(1-carboxyvinyl)-D-glucosamine + Orthophosphate (R00660, EC 2.5.1.7). Catalysed by UDP-N-acetylglucosamine 1-carboxyvinyltransferase: RIEPE_0023.
Step 6: UDP-N-acetyl-3-(1-carboxyvinyl)-D-glucosamine <=> UDP-N-acetylmuramate. UDP-N-acetylmuramate + NAD+ <=> UDP-N-acetyl-3-(1-carboxyvinyl)-D-glucosamine + NADH + H+ (R03191, EC 1.3.1.98). Catalysed by UDP-N-acetylmuramate dehydrogenase: murB (RIEPE_0418). Alternatively: UDP-N-acetylmuramate + NADP+ <=> UDP-N-acetyl-3-(1-carboxyvinyl)-D-glucosamine + NADPH + H+ (R03192, EC 1.3.1.98). Catalysed by UDP-N-acetylmuramate dehydrogenase: murB.

[Reaction sequence 5]
Step 1: Glycerone phosphate <=> D-Glyceraldehyde 3-phosphate. D-Glyceraldehyde 3-phosphate <=> Glycerone phosphate (R01015, EC 5.3.1.1). Catalysed by triosephosphate isomerase (TIM): tpiA (RIEPE_0382).
Step 2: D-Glyceraldehyde 3-phosphate <=> 3-Phospho-D-glyceroyl phosphate. D-Glyceraldehyde 3-phosphate + Orthophosphate + NAD+ <=> 3-Phospho-D-glyceroyl phosphate + NADH + H+ (R01061, EC 1.2.1.12). Catalysed by glyceraldehyde 3-phosphate dehydrogenase (phosphorylating): gap (RIEPE_0127).
Step 3: 3-Phospho-D-glyceroyl phosphate <=> 3-Phospho-D-glycerate. ATP + 3-Phospho-D-glycerate <=> ADP + 3-Phospho-D-glyceroyl phosphate (R01512, EC 2.7.2.3). Catalysed by phosphoglycerate kinase: pgk (RIEPE_0220).
Step 4: 3-Phospho-D-glycerate <=> 2-Phospho-D-glycerate. 2-Phospho-D-glycerate <=> 3-Phospho-D-glycerate (R01518, EC 5.4.2.11). Catalysed by 2,3-bisphosphoglycerate-dependent phosphoglycerate mutase: RIEPE_0237.
Step 5: 2-Phospho-D-glycerate <=> Phosphoenolpyruvate. 2-Phospho-D-glycerate <=> Phosphoenolpyruvate + H2O (R00658, EC 4.2.1.11). Catalysed by enolase 1/2/3: eno (RIEPE_0213).
Step 6: Phosphoenolpyruvate <=> Pyruvate. ATP + Pyruvate <=> ADP + Phosphoenolpyruvate (R00200, EC 2.7.1.40). Catalysed by pyruvate kinase: pyk (RIEPE_0132).

[Reaction sequence 6]
Step 1: D-Fructose 6-phosphate + D-Glyceraldehyde 3-phosphate <=> D-Erythrose 4-phosphate + D-Xylulose 5-phosphate (R01067, EC 2.2.1.1). Catalysed by transketolase: tkt (RIEPE_0218).
Step 2: D-Erythrose 4-phosphate + D-Fructose 6-phosphate <=> Sedoheptulose 7-phosphate + D-Glyceraldehyde 3-phosphate. Sedoheptulose 7-phosphate + D-Glyceraldehyde 3-phosphate <=> D-Erythrose 4-phosphate + D-Fructose 6-phosphate (R08575, EC 2.2.1.2). Catalysed by transaldolase: RIEPE_0546.
Step 3: Sedoheptulose 7-phosphate + D-Glyceraldehyde 3-phosphate <=> D-Ribose 5-phosphate + D-Xylulose 5-phosphate (R01641, EC 2.2.1.1). Catalysed by transketolase: tkt.
Step 4: D-Xylulose 5-phosphate <=> D-Ribulose 5-phosphate. D-Ribulose 5-phosphate <=> D-Xylulose 5-phosphate (R01529, EC 5.1.3.1). Catalysed by ribulose-phosphate 3-epimerase: rpe (RIEPE_0536).
Step 5: D-Ribulose 5-phosphate <=> D-Ribose 5-phosphate. D-Ribose 5-phosphate <=> D-Ribulose 5-phosphate (R01056, EC 5.3.1.6). Catalysed by ribose 5-phosphate isomerase A: rpiA (RIEPE_0117).

[Reaction sequence 7]
Step 1: Pantothenate <=> D-4'-Phosphopantothenate. ATP + Pantothenate <=> ADP + D-4'-Phosphopantothenate (R03018, EC 2.7.1.33). Catalysed by type I pantothenate kinase: RIEPE_0416.
Step 2: D-4'-Phosphopantothenate <=> (R)-4'-Phosphopantothenoyl-L-cysteine. CTP + D-4'-Phosphopantothenate + L-Cysteine <=> CMP + Diphosphate + (R)-4'-Phosphopantothenoyl-L-cysteine (R04231, EC 6.3.2.5). Catalysed by phosphopantothenoylcysteine decarboxylase / phosphopantothenate---cysteine ligase: coaBC (RIEPE_0031).
Step 3: (R)-4'-Phosphopantothenoyl-L-cysteine <=> Pantetheine 4'-phosphate. (R)-4'-Phosphopantothenoyl-L-cysteine <=> Pantetheine 4'-phosphate + CO2 (R03269, EC 4.1.1.36). Catalysed by phosphopantothenoylcysteine decarboxylase / phosphopantothenate---cysteine ligase: coaBC.
Step 4: Pantetheine 4'-phosphate <=> Dephospho-CoA. ATP + Pantetheine 4'-phosphate <=> Diphosphate + Dephospho-CoA (R03035, EC 2.7.7.3). Catalysed by pantetheine-phosphate adenylyltransferase: RIEPE_0516.
Step 5: Dephospho-CoA <=> CoA. ATP + Dephospho-CoA <=> ADP + CoA (R00130, EC 2.7.1.24). Catalysed by dephospho-CoA kinase: coaE (RIEPE_0341).

[Reaction sequence 8]
Step 1: Pimeloyl-[acyl-carrier protein] <=> 8-Amino-7-oxononanoate. Pimeloyl-[acyl-carrier protein] + L-Alanine <=> 8-Amino-7-oxononanoate + Acyl-carrier protein + CO2 (R10124, EC 2.3.1.47). Catalysed by 8-amino-7-oxononanoate synthase: RIEPE_0564.
Step 2: New starting compound: Pimeloyl-CoA <=> 8-Amino-7-oxononanoate. Pimeloyl-CoA + L-Alanine <=> 8-Amino-7-oxononanoate + CoA + CO2 (R03210, EC 2.3.1.47). Catalysed by 8-amino-7-oxononanoate synthase: RIEPE_0564.
Step 3: 8-Amino-7-oxononanoate <=> 7,8-Diaminononanoate. S-Adenosyl-L-methionine + 8-Amino-7-oxononanoate <=> S-Adenosyl-4-methylthio-2-oxobutanoate + 7,8-Diaminononanoate (R03231, EC 2.6.1.62). Catalysed by adenosylmethionine---8-amino-7-oxononanoate aminotransferase: bioA (RIEPE_0562).
Step 4: 7,8-Diaminononanoate <=> Dethiobiotin. ATP + 7,8-Diaminononanoate + CO2 <=> ADP + Orthophosphate + Dethiobiotin (R03182, EC 6.3.3.3). Catalysed by dethiobiotin synthetase: bioD (RIEPE_0566).
Step 5: Dethiobiotin <=> Biotin. Dethiobiotin + Sulfur donor + 2 S-Adenosyl-L-methionine + 2 e- + 2 H+ <=> Biotin + 2 L-Methionine + 2 5'-Deoxyadenosine (R01078, EC 2.8.1.6). Catalysed by biotin synthase: bioB (RIEPE_0563).

[Reaction sequence 9 (genes listed for only part of it)]
Step 1: Acetyl-CoA <=> Malonyl-CoA. ATP + Acetyl-CoA + HCO3- <=> ADP + Orthophosphate + Malonyl-CoA (R00742, EC 6.4.1.2). Catalysed by acetyl-CoA carboxylase, biotin carboxylase subunit: accC1 (RIEPE_0008), accC2 (RIEPE_0013); acetyl-CoA carboxylase carboxyl transferase subunit alpha: accA (RIEPE_0349); acetyl-CoA carboxylase carboxyl transferase subunit beta: accD (RIEPE_0506); acetyl-CoA carboxylase biotin carboxyl carrier protein: accB1 (RIEPE_0007), accB2 (RIEPE_0014).
Step 2: Malonyl-CoA <=> Malonyl-[acyl-carrier protein]. Malonyl-CoA + Acyl-carrier protein <=> CoA + Malonyl-[acyl-carrier protein] (R01626, EC 2.3.1.39). Catalysed by [acyl-carrier-protein] S-malonyltransferase: fabD (RIEPE_0395).
Step 3: From the substrate of step 1: Acetyl-CoA <=> Acetyl-[acyl-carrier protein]. Reaction R01624.
Step 4: Acetyl-[acyl-carrier protein] + Malonyl-[acyl-carrier protein] <=> Acetoacetyl-[acp]. Reaction R04355 (RIEPE_0502), as in step 1 of reaction sequence 1.
- Alternative to steps 3-4: Acetyl-CoA + Malonyl-[acyl-carrier protein] <=> Acetoacetyl-[acp]. Acetyl-CoA + Malonyl-[acyl-carrier protein] <=> Acetoacetyl-[acp] + CoA + CO2 (R10707, EC 2.3.1.180). Catalysed by 3-oxoacyl-[acyl-carrier-protein] synthase III: RIEPE_0394.

[Reaction sequence 10]
Step 1: Octanoyl-[acp] <=> [Lipoyl-carrier protein E2]-N6-octanoyl-L-lysine. Octanoyl-[acp] + Lipoyl-carrier protein E2 <=> [Lipoyl-carrier protein E2]-N6-octanoyl-L-lysine + Acyl-carrier protein (R12427, EC 2.3.1.181). Catalysed by lipoyl(octanoyl) transferase: lipB (RIEPE_0089).
Step 2: [Lipoyl-carrier protein E2]-N6-octanoyl-L-lysine <=> Enzyme N6-(dihydrolipoyl)lysine. [Lipoyl-carrier protein E2]-N6-octanoyl-L-lysine + [Fe-S] cluster scaffold protein carrying a [4Fe-4S]2+ cluster + 2 S-Adenosyl-L-methionine + 2 Reduced [2Fe-2S] ferredoxin + 8 H+ <=> Enzyme N6-(dihydrolipoyl)lysine + [Fe-S] cluster scaffold protein + 2 Hydrogen sulfide + 4 Fe2+ + 2 L-Methionine + 2 5'-Deoxyadenosine + 2 Oxidized [2Fe-2S] ferredoxin (R12423, EC 2.8.1.8). Catalysed by lipoyl synthase: lipA (RIEPE_0090).
Step 3: From the substrate of step 1: Octanoyl-[acp] <=> [Glycine cleavage system H]-N6-octanoyl-L-lysine. Octanoyl-[acp] + Glycine cleavage system H <=> [Glycine cleavage system H]-N6-octanoyl-L-lysine + Acyl-carrier protein (R12428, EC 2.3.1.181). Catalysed by lipoyl(octanoyl) transferase: lipB.
Step 4: [Glycine cleavage system H]-N6-octanoyl-L-lysine <=> Dihydrolipoylprotein. [Glycine cleavage system H]-N6-octanoyl-L-lysine + [Fe-S] cluster scaffold protein carrying a [4Fe-4S]2+ cluster + 2 S-Adenosyl-L-methionine + 2 Reduced [2Fe-2S] ferredoxin + 8 H+ <=> Dihydrolipoylprotein + [Fe-S] cluster scaffold protein + 2 Hydrogen sulfide + 4 Fe2+ + 2 L-Methionine + 2 5'-Deoxyadenosine + 2 Oxidized [2Fe-2S] ferredoxin (R12424, EC 2.8.1.8). Catalysed by lipoyl synthase: lipA.

[Reaction sequence 11]
Step 1: Phosphatidate <=> CDP-diacylglycerol. CTP + Phosphatidate <=> Diphosphate + CDP-diacylglycerol (R01799, EC 2.7.7.41). Catalysed by phosphatidate cytidylyltransferase: cdsA (RIEPE_0354).
Step 2: CDP-diacylglycerol <=> Phosphatidylserine. CDP-diacylglycerol + L-Serine <=> CMP + Phosphatidylserine (R01800, EC 2.7.8.8). Catalysed by CDP-diacylglycerol---serine O-phosphatidyltransferase: RIEPE_0403.
Step 3: Phosphatidylserine <=> Phosphatidylethanolamine. Phosphatidylserine <=> Phosphatidylethanolamine + CO2 (R02055, EC 4.1.1.65). Catalysed by phosphatidylserine decarboxylase: psd (RIEPE_0249).

[Reaction sequence 12]
Step 1: L-Glutamate <=> gamma-L-Glutamyl-L-cysteine. ATP + L-Glutamate + L-Cysteine <=> ADP + Orthophosphate + gamma-L-Glutamyl-L-cysteine (R00894, EC 6.3.2.2). Catalysed by glutamate---cysteine ligase: gshA (RIEPE_0054).
Step 2: gamma-L-Glutamyl-L-cysteine <=> Glutathione. ATP + gamma-L-Glutamyl-L-cysteine + Glycine <=> ADP + Orthophosphate + Glutathione (R00497, EC 6.3.2.3). Catalysed by glutathione synthase: RIEPE_0063.

[Reaction sequence 13]
Step 1: Acetyl-CoA <=> Acetyl phosphate. Acetyl-CoA + Orthophosphate <=> CoA + Acetyl phosphate (R00230, EC 2.3.1.8). Catalysed by phosphate acetyltransferase: RIEPE_0509.
Step 2: Acetyl phosphate <=> Acetate. ATP + Acetate <=> ADP + Acetyl phosphate (R00315, EC 2.7.2.1). Catalysed by acetate kinase: ackA (RIEPE_0510).

[Reaction sequence 14 (genes listed for only part of it)]
Step 1: GTP <=> Formamidopyrimidine nucleoside triphosphate. GTP + H2O <=> Formamidopyrimidine nucleoside triphosphate (R00428, EC 3.5.4.16). Catalysed by GTP cyclohydrolase IA: RIEPE_0570.
Step 2: Formamidopyrimidine nucleoside triphosphate <=> 2,5-Diaminopyrimidine nucleoside triphosphate. Formamidopyrimidine nucleoside triphosphate + H2O <=> 2,5-Diaminopyrimidine nucleoside triphosphate + Formate (R05046, EC 3.5.4.16). Catalysed by GTP cyclohydrolase IA: RIEPE_0570.
Step 3: 2,5-Diaminopyrimidine nucleoside triphosphate <=> 2,5-Diamino-6-(5'-triphosphoryl-3',4'-trihydroxy-2'-oxopentyl)-amino-4-oxopyrimidine (R05048, EC 3.5.4.16). Catalysed by GTP cyclohydrolase IA: RIEPE_0570.
Step 4: 2,5-Diamino-6-(5'-triphosphoryl-3',4'-trihydroxy-2'-oxopentyl)-amino-4-oxopyrimidine <=> 7,8-Dihydroneopterin 3'-triphosphate. 7,8-Dihydroneopterin 3'-triphosphate + H2O <=> 2,5-Diamino-6-(5'-triphosphoryl-3',4'-trihydroxy-2'-oxopentyl)-amino-4-oxopyrimidine (R04639, EC 3.5.4.16). Catalysed by GTP cyclohydrolase IA: RIEPE_0570.
Step 5: 7,8-Dihydroneopterin 3'-triphosphate <=> Dihydroneopterin phosphate. Reaction R04638.
Step 6: Dihydroneopterin phosphate <=> 7,8-Dihydroneopterin. Reaction R04621.

The pathway described above: Metabolic pathways - Candidatus Riesia pediculicola
KEGG pathway rip01100
Class: Pathway map
